Transport in Saccharomyces cerevisiae S288C (part 10 of 38)
Subsystem of ecYeast9-integrated (HanhanXioyoge/ECOMAP), a genome-scale metabolic model of Saccharomyces cerevisiae S288C. It holds 5252 reactions and 573 genes.
The model file names no subsystems; reactions are grouped by the subsystem or pathway that their identifiers have in BiGG, VMH, KEGG or MetaCyc, so a group may be only a fragment of its pathway.

1047. diglyceride (1-18:0, 2-16:1) transport, ER membrane-Golgi membrane
   diglyceride (1-18:0, 2-16:1) [endoplasmic reticulum membrane] => diglyceride (1-18:0, 2-16:1) [Golgi membrane]

1048. diglyceride (1-18:0, 2-16:1) [endoplasmic reticulum membrane] SLIME rxn
   diglyceride (1-18:0, 2-16:1) [endoplasmic reticulum membrane] => 0.59496 diglyceride backbone [endoplasmic reticulum membrane] + 0.254413 C16:1 chain [cytoplasm] + 0.284483 C18:0 chain [cytoplasm]

1049. diglyceride transport
   diglyceride backbone [endoplasmic reticulum membrane] => diglyceride backbone [cytoplasm]

1050. phosphatidate (1-18:0, 2-16:1) transport, ER membrane-Golgi membrane (reversible)
   phosphatidate (1-18:0, 2-16:1) [Golgi membrane] => phosphatidate (1-18:0, 2-16:1) [endoplasmic reticulum membrane]

1051. phosphatidate (1-18:0, 2-16:1) transport, ER membrane-vacuolar membrane
   phosphatidate (1-18:0, 2-16:1) [endoplasmic reticulum membrane] => phosphatidate (1-18:0, 2-16:1) [vacuolar membrane]

1052. PA phosphatase (1-18:0, 2-16:1), vacuolar membrane, EC 3.1.3.4, 3.1.3.81
   H2O [vacuolar membrane] + phosphatidate (1-18:0, 2-16:1) [vacuolar membrane] + 0.0963013 prot_Q05521 [cytoplasm] => phosphate [vacuolar membrane] + diglyceride (1-18:0, 2-16:1) [vacuolar membrane] + 2 H+ [vacuolar membrane]
   Genes: DPP1 [YDR284C]

1053. phosphatidate (1-18:0, 2-16:1) transport, ER membrane-vacuolar membrane (reversible)
   phosphatidate (1-18:0, 2-16:1) [vacuolar membrane] => phosphatidate (1-18:0, 2-16:1) [endoplasmic reticulum membrane]

1054. phosphatidate (1-18:0, 2-16:1) transport, cell envelope-ER membrane (reversible)
   phosphatidate (1-18:0, 2-16:1) [endoplasmic reticulum membrane] => phosphatidate (1-18:0, 2-16:1) [cell envelope]

1055. phosphatidate (1-18:0, 2-16:1) transport, cell envelope-ER membrane
   phosphatidate (1-18:0, 2-16:1) [cell envelope] => phosphatidate (1-18:0, 2-16:1) [endoplasmic reticulum membrane]

1056. phosphatidate (1-18:0, 2-16:1) [endoplasmic reticulum membrane] SLIME rxn
   phosphatidate (1-18:0, 2-16:1) [endoplasmic reticulum membrane] => 0.67494 phosphatidate backbone [endoplasmic reticulum membrane] + 0.254413 C16:1 chain [cytoplasm] + 0.284483 C18:0 chain [cytoplasm]

1057. CDP-diacylglycerol synthase (1-16:0, 2-18:1), ER membrane, EC 2.7.7.41
   H+ [endoplasmic reticulum membrane] + phosphatidate (1-16:0, 2-18:1) [endoplasmic reticulum membrane] + CTP [endoplasmic reticulum membrane] + 1.61382 prot_P38221 [cytoplasm] => diphosphate [endoplasmic reticulum membrane] + CDP-diacylglycerol (1-16:0, 2-18:1) [endoplasmic reticulum membrane]
   Genes: CDS1 [YBR029C]

1058. CDP-diacylglycerol synthase (1-16:0, 2-18:1), ER membrane (reversible), EC 2.7.7.41
   diphosphate [endoplasmic reticulum membrane] + CDP-diacylglycerol (1-16:0, 2-18:1) [endoplasmic reticulum membrane] + 1.61382 prot_P38221 [cytoplasm] => H+ [endoplasmic reticulum membrane] + phosphatidate (1-16:0, 2-18:1) [endoplasmic reticulum membrane] + CTP [endoplasmic reticulum membrane]
   Genes: CDS1 [YBR029C]

1059. phosphatidate (1-16:0, 2-18:1) transport, lipid particle-ER membrane (reversible)
   phosphatidate (1-16:0, 2-18:1) [endoplasmic reticulum membrane] => phosphatidate (1-16:0, 2-18:1) [lipid particle]

1060. phosphatidate (1-16:0, 2-18:1) transport, lipid particle-ER membrane
   phosphatidate (1-16:0, 2-18:1) [lipid particle] => phosphatidate (1-16:0, 2-18:1) [endoplasmic reticulum membrane]

1061. phosphatidate (1-16:0, 2-18:1) transport, ER membrane-mitochondrial membrane
   phosphatidate (1-16:0, 2-18:1) [endoplasmic reticulum membrane] => phosphatidate (1-16:0, 2-18:1) [mitochondrial membrane]

1062. phosphatidate (1-16:0, 2-18:1) transport, ER membrane-mitochondrial membrane (reversible)
   phosphatidate (1-16:0, 2-18:1) [mitochondrial membrane] => phosphatidate (1-16:0, 2-18:1) [endoplasmic reticulum membrane]

1063. phosphatidate (1-16:0, 2-18:1) transport, ER membrane-Golgi membrane
   phosphatidate (1-16:0, 2-18:1) [endoplasmic reticulum membrane] => phosphatidate (1-16:0, 2-18:1) [Golgi membrane]

1064. PA phosphatase (1-16:0, 2-18:1), Golgi membrane, EC 3.1.3.-, 3.1.3.4
   H2O [Golgi membrane] + phosphatidate (1-16:0, 2-18:1) [Golgi membrane] + 0.758113 prot_Q04396 [cytoplasm] => phosphate [Golgi membrane] + diglyceride (1-16:0, 2-18:1) [Golgi membrane] + 2 H+ [Golgi membrane]
   Genes: LPP1 [YDR503C]

1065. diglyceride (1-16:0, 2-18:1) transport, ER membrane-Golgi membrane (reversible)
   diglyceride (1-16:0, 2-18:1) [Golgi membrane] => diglyceride (1-16:0, 2-18:1) [endoplasmic reticulum membrane]

1066. PC (1-16:0, 2-16:1) diacylglycerol (1-16:0, 2-18:1) acyltransferase, ER membrane, EC 2.3.1.158
   diglyceride (1-16:0, 2-18:1) [endoplasmic reticulum membrane] + phosphatidylcholine (1-16:0, 2-16:1) [endoplasmic reticulum membrane] + 6048.08 prot_P40345 [cytoplasm] => triglyceride (1-16:0, 2-18:1, 3-16:1) [endoplasmic reticulum membrane] + 1-acylglycerophosphocholine (16:0) [endoplasmic reticulum membrane]
   Genes: LRO1 [YNR008W]

1067. 1-acylglycerophosphocholine (16:0) transport, ER membrane-lipid particle
   1-acylglycerophosphocholine (16:0) [endoplasmic reticulum membrane] => 1-acylglycerophosphocholine (16:0) [lipid particle]

1068. 1-acylglycerophosphocholine (16:0) transport, ER membrane-lipid particle (reversible)
   1-acylglycerophosphocholine (16:0) [lipid particle] => 1-acylglycerophosphocholine (16:0) [endoplasmic reticulum membrane]

1069. PC (1-16:1, 2-16:1) diacylglycerol (1-16:0, 2-18:1) acyltransferase, ER membrane, EC 2.3.1.158
   diglyceride (1-16:0, 2-18:1) [endoplasmic reticulum membrane] + phosphatidylcholine (1-16:1, 2-16:1) [endoplasmic reticulum membrane] + 6048.08 prot_P40345 [cytoplasm] => triglyceride (1-16:0, 2-18:1, 3-16:1) [endoplasmic reticulum membrane] + 1-acylglycerophosphocholine (16:1) [endoplasmic reticulum membrane]
   Genes: LRO1 [YNR008W]

1070. PC (1-18:0, 2-16:1) diacylglycerol (1-16:0, 2-18:1) acyltransferase, ER membrane, EC 2.3.1.158
   diglyceride (1-16:0, 2-18:1) [endoplasmic reticulum membrane] + phosphatidylcholine (1-18:0, 2-16:1) [endoplasmic reticulum membrane] + 6048.08 prot_P40345 [cytoplasm] => triglyceride (1-16:0, 2-18:1, 3-16:1) [endoplasmic reticulum membrane] + 1-acylglycerophosphocholine (18:0) [endoplasmic reticulum membrane]
   Genes: LRO1 [YNR008W]

1071. 1-acylglycerophosphocholine (18:0) transport, ER membrane-lipid particle
   1-acylglycerophosphocholine (18:0) [endoplasmic reticulum membrane] => 1-acylglycerophosphocholine (18:0) [lipid particle]

1072. 1-acylglycerophosphocholine (18:0) transport, ER membrane-lipid particle (reversible)
   1-acylglycerophosphocholine (18:0) [lipid particle] => 1-acylglycerophosphocholine (18:0) [endoplasmic reticulum membrane]

1073. PC (1-18:1, 2-16:1) diacylglycerol (1-16:0, 2-18:1) acyltransferase, ER membrane, EC 2.3.1.158
   diglyceride (1-16:0, 2-18:1) [endoplasmic reticulum membrane] + phosphatidylcholine (1-18:1, 2-16:1) [endoplasmic reticulum membrane] + 6048.08 prot_P40345 [cytoplasm] => triglyceride (1-16:0, 2-18:1, 3-16:1) [endoplasmic reticulum membrane] + 1-acylglycerophosphocholine (18:1) [endoplasmic reticulum membrane]
   Genes: LRO1 [YNR008W]

1074. LPC phospholipase B (18:1), ER membrane, EC 3.1.1.5
   H2O [endoplasmic reticulum membrane] + 1-acylglycerophosphocholine (18:1) [endoplasmic reticulum membrane] + 0.0489697 prot_Q04958 [cytoplasm] => H+ [endoplasmic reticulum membrane] + oleate [endoplasmic reticulum membrane] + sn-glycero-3-phosphocholine [endoplasmic reticulum membrane]
   Genes: NTE1 [YML059C]

1075. 1-acylglycerophosphocholine (18:1) transport, ER membrane-lipid particle
   1-acylglycerophosphocholine (18:1) [endoplasmic reticulum membrane] => 1-acylglycerophosphocholine (18:1) [lipid particle]

1076. 1-acylglycerophosphocholine (18:1) transport, ER membrane-lipid particle (reversible)
   1-acylglycerophosphocholine (18:1) [lipid particle] => 1-acylglycerophosphocholine (18:1) [endoplasmic reticulum membrane]

1077. PC (1-16:0, 2-18:1) diacylglycerol (1-16:0, 2-18:1) acyltransferase, ER membrane, EC 2.3.1.158
   diglyceride (1-16:0, 2-18:1) [endoplasmic reticulum membrane] + phosphatidylcholine (1-16:0, 2-18:1) [endoplasmic reticulum membrane] + 6048.08 prot_P40345 [cytoplasm] => triglyceride (1-16:0, 2-18:1, 3-18:1) [endoplasmic reticulum membrane] + 1-acylglycerophosphocholine (16:0) [endoplasmic reticulum membrane]
   Genes: LRO1 [YNR008W]

1078. PC (1-16:1, 2-18:1) diacylglycerol (1-16:0, 2-18:1) acyltransferase, ER membrane, EC 2.3.1.158
   diglyceride (1-16:0, 2-18:1) [endoplasmic reticulum membrane] + phosphatidylcholine (1-16:1, 2-18:1) [endoplasmic reticulum membrane] + 6048.08 prot_P40345 [cytoplasm] => triglyceride (1-16:0, 2-18:1, 3-18:1) [endoplasmic reticulum membrane] + 1-acylglycerophosphocholine (16:1) [endoplasmic reticulum membrane]
   Genes: LRO1 [YNR008W]

1079. PC (1-18:0, 2-18:1) diacylglycerol (1-16:0, 2-18:1) acyltransferase, ER membrane, EC 2.3.1.158
   diglyceride (1-16:0, 2-18:1) [endoplasmic reticulum membrane] + phosphatidylcholine (1-18:0, 2-18:1) [endoplasmic reticulum membrane] + 6048.08 prot_P40345 [cytoplasm] => triglyceride (1-16:0, 2-18:1, 3-18:1) [endoplasmic reticulum membrane] + 1-acylglycerophosphocholine (18:0) [endoplasmic reticulum membrane]
   Genes: LRO1 [YNR008W]

1080. PC (1-18:1, 2-18:1) diacylglycerol (1-16:0, 2-18:1) acyltransferase, ER membrane, EC 2.3.1.158
   diglyceride (1-16:0, 2-18:1) [endoplasmic reticulum membrane] + phosphatidylcholine (1-18:1, 2-18:1) [endoplasmic reticulum membrane] + 6048.08 prot_P40345 [cytoplasm] => triglyceride (1-16:0, 2-18:1, 3-18:1) [endoplasmic reticulum membrane] + 1-acylglycerophosphocholine (18:1) [endoplasmic reticulum membrane]
   Genes: LRO1 [YNR008W]

1081. diglyceride (1-16:0, 2-18:1) transport, cytoplasm-ER membrane (reversible)
   diglyceride (1-16:0, 2-18:1) [endoplasmic reticulum membrane] => diglyceride (1-16:0, 2-18:1) [cytoplasm]

1082. diglyceride (1-16:0, 2-18:1) transport, cytoplasm-lipid particle
   diglyceride (1-16:0, 2-18:1) [cytoplasm] => diglyceride (1-16:0, 2-18:1) [lipid particle]

1083. diglyceride (1-16:0, 2-18:1) transport, nucleus-cytoplasm (reversible)
   diglyceride (1-16:0, 2-18:1) [cytoplasm] => diglyceride (1-16:0, 2-18:1) [nucleus]

1084. diglyceride (1-16:0, 2-18:1) transport, nucleus-cytoplasm
   diglyceride (1-16:0, 2-18:1) [nucleus] => diglyceride (1-16:0, 2-18:1) [cytoplasm]

1085. diglyceride (1-16:0, 2-18:1) transport, mitochondrial membrane-cytoplasm (reversible)
   diglyceride (1-16:0, 2-18:1) [cytoplasm] => diglyceride (1-16:0, 2-18:1) [mitochondrial membrane]

1086. diglyceride (1-16:0, 2-18:1) transport, mitochondrial membrane-cytoplasm
   diglyceride (1-16:0, 2-18:1) [mitochondrial membrane] => diglyceride (1-16:0, 2-18:1) [cytoplasm]

1087. diglyceride (1-16:0, 2-18:1) transport, ER membrane-Golgi membrane
   diglyceride (1-16:0, 2-18:1) [endoplasmic reticulum membrane] => diglyceride (1-16:0, 2-18:1) [Golgi membrane]

1088. diglyceride (1-16:0, 2-18:1) [endoplasmic reticulum membrane] SLIME rxn
   diglyceride (1-16:0, 2-18:1) [endoplasmic reticulum membrane] => 0.59496 diglyceride backbone [endoplasmic reticulum membrane] + 0.256429 C16:0 chain [cytoplasm] + 0.282467 C18:1 chain [cytoplasm]

1089. phosphatidate (1-16:0, 2-18:1) transport, ER membrane-Golgi membrane (reversible)
   phosphatidate (1-16:0, 2-18:1) [Golgi membrane] => phosphatidate (1-16:0, 2-18:1) [endoplasmic reticulum membrane]

1090. phosphatidate (1-16:0, 2-18:1) transport, ER membrane-vacuolar membrane
   phosphatidate (1-16:0, 2-18:1) [endoplasmic reticulum membrane] => phosphatidate (1-16:0, 2-18:1) [vacuolar membrane]

1091. PA phosphatase (1-16:0, 2-18:1), vacuolar membrane, EC 3.1.3.4, 3.1.3.81
   H2O [vacuolar membrane] + phosphatidate (1-16:0, 2-18:1) [vacuolar membrane] + 0.0963013 prot_Q05521 [cytoplasm] => phosphate [vacuolar membrane] + diglyceride (1-16:0, 2-18:1) [vacuolar membrane] + 2 H+ [vacuolar membrane]
   Genes: DPP1 [YDR284C]

1092. phosphatidate (1-16:0, 2-18:1) transport, ER membrane-vacuolar membrane (reversible)
   phosphatidate (1-16:0, 2-18:1) [vacuolar membrane] => phosphatidate (1-16:0, 2-18:1) [endoplasmic reticulum membrane]

1093. phosphatidate (1-16:0, 2-18:1) transport, cell envelope-ER membrane (reversible)
   phosphatidate (1-16:0, 2-18:1) [endoplasmic reticulum membrane] => phosphatidate (1-16:0, 2-18:1) [cell envelope]

1094. phosphatidate (1-16:0, 2-18:1) transport, cell envelope-ER membrane
   phosphatidate (1-16:0, 2-18:1) [cell envelope] => phosphatidate (1-16:0, 2-18:1) [endoplasmic reticulum membrane]

1095. phosphatidate (1-16:0, 2-18:1) [endoplasmic reticulum membrane] SLIME rxn
   phosphatidate (1-16:0, 2-18:1) [endoplasmic reticulum membrane] => 0.67494 phosphatidate backbone [endoplasmic reticulum membrane] + 0.256429 C16:0 chain [cytoplasm] + 0.282467 C18:1 chain [cytoplasm]

1096. CDP-diacylglycerol synthase (1-18:0, 2-18:1), ER membrane, EC 2.7.7.41
   H+ [endoplasmic reticulum membrane] + phosphatidate (1-18:0, 2-18:1) [endoplasmic reticulum membrane] + CTP [endoplasmic reticulum membrane] + 1.61382 prot_P38221 [cytoplasm] => diphosphate [endoplasmic reticulum membrane] + CDP-diacylglycerol (1-18:0, 2-18:1) [endoplasmic reticulum membrane]
   Genes: CDS1 [YBR029C]

1097. CDP-diacylglycerol synthase (1-18:0, 2-18:1), ER membrane (reversible), EC 2.7.7.41
   diphosphate [endoplasmic reticulum membrane] + CDP-diacylglycerol (1-18:0, 2-18:1) [endoplasmic reticulum membrane] + 1.61382 prot_P38221 [cytoplasm] => H+ [endoplasmic reticulum membrane] + phosphatidate (1-18:0, 2-18:1) [endoplasmic reticulum membrane] + CTP [endoplasmic reticulum membrane]
   Genes: CDS1 [YBR029C]

1098. phosphatidate (1-18:0, 2-18:1) transport, lipid particle-ER membrane (reversible)
   phosphatidate (1-18:0, 2-18:1) [endoplasmic reticulum membrane] => phosphatidate (1-18:0, 2-18:1) [lipid particle]

1099. phosphatidate (1-18:0, 2-18:1) transport, lipid particle-ER membrane
   phosphatidate (1-18:0, 2-18:1) [lipid particle] => phosphatidate (1-18:0, 2-18:1) [endoplasmic reticulum membrane]

1100. phosphatidate (1-18:0, 2-18:1) transport, ER membrane-Golgi membrane
   phosphatidate (1-18:0, 2-18:1) [endoplasmic reticulum membrane] => phosphatidate (1-18:0, 2-18:1) [Golgi membrane]

1101. PA phosphatase (1-18:0, 2-18:1), Golgi membrane, EC 3.1.3.-, 3.1.3.4
   H2O [Golgi membrane] + phosphatidate (1-18:0, 2-18:1) [Golgi membrane] + 0.758113 prot_Q04396 [cytoplasm] => phosphate [Golgi membrane] + diglyceride (1-18:0, 2-18:1) [Golgi membrane] + 2 H+ [Golgi membrane]
   Genes: LPP1 [YDR503C]

1102. diglyceride (1-18:0, 2-18:1) transport, ER membrane-Golgi membrane (reversible)
   diglyceride (1-18:0, 2-18:1) [Golgi membrane] => diglyceride (1-18:0, 2-18:1) [endoplasmic reticulum membrane]

1103. PC (1-16:1, 2-16:1) diacylglycerol (1-18:0, 2-18:1) acyltransferase, ER membrane, EC 2.3.1.158
   diglyceride (1-18:0, 2-18:1) [endoplasmic reticulum membrane] + phosphatidylcholine (1-16:1, 2-16:1) [endoplasmic reticulum membrane] + 6048.08 prot_P40345 [cytoplasm] => triglyceride (1-18:0, 2-18:1, 3-16:1) [endoplasmic reticulum membrane] + 1-acylglycerophosphocholine (16:1) [endoplasmic reticulum membrane]
   Genes: LRO1 [YNR008W]

1104. PC (1-18:0, 2-16:1) diacylglycerol (1-18:0, 2-18:1) acyltransferase, ER membrane, EC 2.3.1.158
   diglyceride (1-18:0, 2-18:1) [endoplasmic reticulum membrane] + phosphatidylcholine (1-18:0, 2-16:1) [endoplasmic reticulum membrane] + 6048.08 prot_P40345 [cytoplasm] => triglyceride (1-18:0, 2-18:1, 3-16:1) [endoplasmic reticulum membrane] + 1-acylglycerophosphocholine (18:0) [endoplasmic reticulum membrane]
   Genes: LRO1 [YNR008W]

1105. PC (1-18:1, 2-16:1) diacylglycerol (1-18:0, 2-18:1) acyltransferase, ER membrane, EC 2.3.1.158
   diglyceride (1-18:0, 2-18:1) [endoplasmic reticulum membrane] + phosphatidylcholine (1-18:1, 2-16:1) [endoplasmic reticulum membrane] + 6048.08 prot_P40345 [cytoplasm] => triglyceride (1-18:0, 2-18:1, 3-16:1) [endoplasmic reticulum membrane] + 1-acylglycerophosphocholine (18:1) [endoplasmic reticulum membrane]
   Genes: LRO1 [YNR008W]

1106. PC (1-16:0, 2-18:1) diacylglycerol (1-18:0, 2-18:1) acyltransferase, ER membrane, EC 2.3.1.158
   diglyceride (1-18:0, 2-18:1) [endoplasmic reticulum membrane] + phosphatidylcholine (1-16:0, 2-18:1) [endoplasmic reticulum membrane] + 6048.08 prot_P40345 [cytoplasm] => triglyceride (1-18:0, 2-18:1, 3-18:1) [endoplasmic reticulum membrane] + 1-acylglycerophosphocholine (16:0) [endoplasmic reticulum membrane]
   Genes: LRO1 [YNR008W]

1107. TAG (1-18:0, 2-18:1, 3-18:1) transport, ER membrane-lipid particle
   triglyceride (1-18:0, 2-18:1, 3-18:1) [endoplasmic reticulum membrane] => triglyceride (1-18:0, 2-18:1, 3-18:1) [lipid particle]

1108. TAG lipase (1-18:0, 2-18:1, 3-18:1), lipid particle, EC 3.1.1.-, 3.1.1.3
   triglyceride (1-18:0, 2-18:1, 3-18:1) [lipid particle] + H2O [lipid particle] + 2.31972 prot_P36165 [cytoplasm] => H+ [lipid particle] + oleate [lipid particle] + diglyceride (1-18:0, 2-18:1) [lipid particle]
   Genes: TGL4 [YKR089C]

1109. TAG lipase (1-18:0, 2-18:1, 3-18:1), lipid particle, EC 3.1.1.-, 3.1.1.3
   triglyceride (1-18:0, 2-18:1, 3-18:1) [lipid particle] + H2O [lipid particle] + 1.66244 prot_P40308 [cytoplasm] => H+ [lipid particle] + oleate [lipid particle] + diglyceride (1-18:0, 2-18:1) [lipid particle]
   Genes: TGL3 [YMR313C]

1110. TAG lipase (1-18:0, 2-18:1, 3-18:1), lipid particle, EC 3.1.1.-, 3.1.1.3
   triglyceride (1-18:0, 2-18:1, 3-18:1) [lipid particle] + H2O [lipid particle] + 1.91319 prot_Q12043 [cytoplasm] => H+ [lipid particle] + oleate [lipid particle] + diglyceride (1-18:0, 2-18:1) [lipid particle]
   Genes: TGL5 [YOR081C]

1111. TAG (1-18:0, 2-18:1, 3-18:1) transport, ER membrane-lipid particle (reversible)
   triglyceride (1-18:0, 2-18:1, 3-18:1) [lipid particle] => triglyceride (1-18:0, 2-18:1, 3-18:1) [endoplasmic reticulum membrane]

1112. triglyceride (1-18:0, 2-18:1, 3-18:1) [endoplasmic reticulum membrane] SLIME rxn
   triglyceride (1-18:0, 2-18:1, 3-18:1) [endoplasmic reticulum membrane] => 0.887465 triglyceride backbone [endoplasmic reticulum membrane] + 0.284483 C18:0 chain [cytoplasm] + 0.564934 C18:1 chain [cytoplasm]

1113. PC (1-16:1, 2-18:1) diacylglycerol (1-18:0, 2-18:1) acyltransferase, ER membrane, EC 2.3.1.158
   diglyceride (1-18:0, 2-18:1) [endoplasmic reticulum membrane] + phosphatidylcholine (1-16:1, 2-18:1) [endoplasmic reticulum membrane] + 6048.08 prot_P40345 [cytoplasm] => triglyceride (1-18:0, 2-18:1, 3-18:1) [endoplasmic reticulum membrane] + 1-acylglycerophosphocholine (16:1) [endoplasmic reticulum membrane]
   Genes: LRO1 [YNR008W]

1114. PC (1-18:0, 2-18:1) diacylglycerol (1-18:0, 2-18:1) acyltransferase, ER membrane, EC 2.3.1.158
   diglyceride (1-18:0, 2-18:1) [endoplasmic reticulum membrane] + phosphatidylcholine (1-18:0, 2-18:1) [endoplasmic reticulum membrane] + 6048.08 prot_P40345 [cytoplasm] => triglyceride (1-18:0, 2-18:1, 3-18:1) [endoplasmic reticulum membrane] + 1-acylglycerophosphocholine (18:0) [endoplasmic reticulum membrane]
   Genes: LRO1 [YNR008W]

1115. PC (1-18:1, 2-18:1) diacylglycerol (1-18:0, 2-18:1) acyltransferase, ER membrane, EC 2.3.1.158
   diglyceride (1-18:0, 2-18:1) [endoplasmic reticulum membrane] + phosphatidylcholine (1-18:1, 2-18:1) [endoplasmic reticulum membrane] + 6048.08 prot_P40345 [cytoplasm] => triglyceride (1-18:0, 2-18:1, 3-18:1) [endoplasmic reticulum membrane] + 1-acylglycerophosphocholine (18:1) [endoplasmic reticulum membrane]
   Genes: LRO1 [YNR008W]

1116. diglyceride (1-18:0, 2-18:1) transport, cytoplasm-ER membrane (reversible)
   diglyceride (1-18:0, 2-18:1) [endoplasmic reticulum membrane] => diglyceride (1-18:0, 2-18:1) [cytoplasm]

1117. diglyceride (1-18:0, 2-18:1) transport, cytoplasm-lipid particle
   diglyceride (1-18:0, 2-18:1) [cytoplasm] => diglyceride (1-18:0, 2-18:1) [lipid particle]

1118. diglyceride (1-18:0, 2-18:1) transport, nucleus-cytoplasm (reversible)
   diglyceride (1-18:0, 2-18:1) [cytoplasm] => diglyceride (1-18:0, 2-18:1) [nucleus]

1119. diglyceride (1-18:0, 2-18:1) transport, nucleus-cytoplasm
   diglyceride (1-18:0, 2-18:1) [nucleus] => diglyceride (1-18:0, 2-18:1) [cytoplasm]

1120. diglyceride (1-18:0, 2-18:1) transport, ER membrane-Golgi membrane
   diglyceride (1-18:0, 2-18:1) [endoplasmic reticulum membrane] => diglyceride (1-18:0, 2-18:1) [Golgi membrane]

1121. diglyceride (1-18:0, 2-18:1) [endoplasmic reticulum membrane] SLIME rxn
   diglyceride (1-18:0, 2-18:1) [endoplasmic reticulum membrane] => 0.623014 diglyceride backbone [endoplasmic reticulum membrane] + 0.284483 C18:0 chain [cytoplasm] + 0.282467 C18:1 chain [cytoplasm]

1122. phosphatidate (1-18:0, 2-18:1) transport, ER membrane-Golgi membrane (reversible)
   phosphatidate (1-18:0, 2-18:1) [Golgi membrane] => phosphatidate (1-18:0, 2-18:1) [endoplasmic reticulum membrane]

1123. phosphatidate (1-18:0, 2-18:1) transport, ER membrane-vacuolar membrane
   phosphatidate (1-18:0, 2-18:1) [endoplasmic reticulum membrane] => phosphatidate (1-18:0, 2-18:1) [vacuolar membrane]

1124. PA phosphatase (1-18:0, 2-18:1), vacuolar membrane, EC 3.1.3.4, 3.1.3.81
   H2O [vacuolar membrane] + phosphatidate (1-18:0, 2-18:1) [vacuolar membrane] + 0.0963013 prot_Q05521 [cytoplasm] => phosphate [vacuolar membrane] + diglyceride (1-18:0, 2-18:1) [vacuolar membrane] + 2 H+ [vacuolar membrane]
   Genes: DPP1 [YDR284C]

1125. phosphatidate (1-18:0, 2-18:1) transport, ER membrane-vacuolar membrane (reversible)
   phosphatidate (1-18:0, 2-18:1) [vacuolar membrane] => phosphatidate (1-18:0, 2-18:1) [endoplasmic reticulum membrane]

1126. phosphatidate (1-18:0, 2-18:1) transport, cell envelope-ER membrane (reversible)
   phosphatidate (1-18:0, 2-18:1) [endoplasmic reticulum membrane] => phosphatidate (1-18:0, 2-18:1) [cell envelope]

1127. phosphatidate (1-18:0, 2-18:1) transport, cell envelope-ER membrane
   phosphatidate (1-18:0, 2-18:1) [cell envelope] => phosphatidate (1-18:0, 2-18:1) [endoplasmic reticulum membrane]

1128. phosphatidate (1-18:0, 2-18:1) [endoplasmic reticulum membrane] SLIME rxn
   phosphatidate (1-18:0, 2-18:1) [endoplasmic reticulum membrane] => 0.702993 phosphatidate backbone [endoplasmic reticulum membrane] + 0.284483 C18:0 chain [cytoplasm] + 0.282467 C18:1 chain [cytoplasm]

1129. CTP transport, cytoplasm-ER membrane (reversible)
   CTP [endoplasmic reticulum membrane] => CTP [cytoplasm]

1130. CTP transport
   CMP [mitochondrion] + CTP [cytoplasm] + H+ [cytoplasm] + 0.950813 prot_P38127 [cytoplasm] => CMP [cytoplasm] + CTP [mitochondrion] + H+ [mitochondrion]
   Genes: RIM2 [YBR192W]

1131. CTP/CMP antiport
   CMP [mitochondrion] + CTP [cytoplasm] + 2 H+ [cytoplasm] + 0.950813 prot_P38127 [cytoplasm] => CMP [cytoplasm] + CTP [mitochondrion] + 2 H+ [mitochondrion]
   Genes: RIM2 [YBR192W]

1132. CTP transport, cytoplasm-ER membrane
   CTP [cytoplasm] => CTP [endoplasmic reticulum membrane]

1133. PS synthase (1-18:0, 2-18:1), ER membrane, EC 2.7.8.8
   CDP-diacylglycerol (1-18:0, 2-18:1) [endoplasmic reticulum membrane] + L-serine [endoplasmic reticulum membrane] + 0.0263291 prot_P08456 [cytoplasm] => 2 H+ [endoplasmic reticulum membrane] + CMP [endoplasmic reticulum membrane] + phosphatidyl-L-serine (1-18:0, 2-18:1) [endoplasmic reticulum membrane]
   Genes: CHO1 [YER026C]

1134. phosphatidyl-L-serine (1-18:0, 2-18:1) transport, ER membrane-mitochondrial membrane
   phosphatidyl-L-serine (1-18:0, 2-18:1) [endoplasmic reticulum membrane] => phosphatidyl-L-serine (1-18:0, 2-18:1) [mitochondrial membrane]

1135. PS decarboxylase (1-18:0, 2-18:1), mitochondrial membrane, EC 4.1.1.65
   phosphatidyl-L-serine (1-18:0, 2-18:1) [mitochondrial membrane] + 0.042875 prot_P39006 [cytoplasm] => CO2 [mitochondrial membrane] + phosphatidylethanolamine (1-18:0, 2-18:1) [mitochondrial membrane]
   Genes: PSD1 [YNL169C]

1136. phosphatidylethanolamine (1-18:0, 2-18:1) transport, mitochondrial membrane-ER membrane
   phosphatidylethanolamine (1-18:0, 2-18:1) [mitochondrial membrane] => phosphatidylethanolamine (1-18:0, 2-18:1) [endoplasmic reticulum membrane]

1137. phosphatidylethanolamine (1-18:0, 2-18:1) transport, ER membrane-lipid particle
   phosphatidylethanolamine (1-18:0, 2-18:1) [endoplasmic reticulum membrane] => phosphatidylethanolamine (1-18:0, 2-18:1) [lipid particle]

1138. phosphatidylethanolamine (1-18:0, 2-18:1) transport, mitochondrial membrane-ER membrane (reversible)
   phosphatidylethanolamine (1-18:0, 2-18:1) [endoplasmic reticulum membrane] => phosphatidylethanolamine (1-18:0, 2-18:1) [mitochondrial membrane]

1139. phosphatidylethanolamine (1-18:0, 2-18:1) transport, Golgi membrane-ER membrane (reversible)
   phosphatidylethanolamine (1-18:0, 2-18:1) [endoplasmic reticulum membrane] + 0.137339 prot_P39524 [cytoplasm] => phosphatidylethanolamine (1-18:0, 2-18:1) [Golgi membrane]
   Genes: DRS2 [YAL026C]

1140. phosphatidylethanolamine (1-18:0, 2-18:1) transport, Golgi membrane-ER membrane
   phosphatidylethanolamine (1-18:0, 2-18:1) [Golgi membrane] + 0.137339 prot_P39524 [cytoplasm] => phosphatidylethanolamine (1-18:0, 2-18:1) [endoplasmic reticulum membrane]
   Genes: DRS2 [YAL026C]

1141. phosphatidylethanolamine (1-18:0, 2-18:1) transport, vacuolar membrane-ER membrane (reversible)
   phosphatidylethanolamine (1-18:0, 2-18:1) [endoplasmic reticulum membrane] => phosphatidylethanolamine (1-18:0, 2-18:1) [vacuolar membrane]

1142. phosphatidylethanolamine (1-18:0, 2-18:1) transport, vacuolar membrane-ER membrane
   phosphatidylethanolamine (1-18:0, 2-18:1) [vacuolar membrane] => phosphatidylethanolamine (1-18:0, 2-18:1) [endoplasmic reticulum membrane]

1143. phosphatidylethanolamine (1-18:0, 2-18:1) transport, ER membrane-cell envelope
   phosphatidylethanolamine (1-18:0, 2-18:1) [endoplasmic reticulum membrane] + 0.137339 prot_P39524 [cytoplasm] => phosphatidylethanolamine (1-18:0, 2-18:1) [cell envelope]
   Genes: DRS2 [YAL026C]

1144. PE phospholipase B (1-18:0, 2-18:1), cell envelope, EC 3.1.1.5
   H2O [cell envelope] + phosphatidylethanolamine (1-18:0, 2-18:1) [cell envelope] + 0.0197454 prot_Q03674 [cytoplasm] => H+ [cell envelope] + oleate [cell envelope] + 1-acylglycerophosphoethanolamine (18:0) [cell envelope]
   Genes: PLB2 [YMR006C]

1145. LPE phospholipase B (18:0), cell envelope, EC 3.1.1.5
   H2O [cell envelope] + 1-acylglycerophosphoethanolamine (18:0) [cell envelope] + 0.0197454 prot_Q03674 [cytoplasm] => H+ [cell envelope] + stearate [cell envelope] + sn-glycero-3-phosphoethanolamine [cell envelope]
   Genes: PLB2 [YMR006C]

1146. LPE phospholipase B (18:0), cell envelope, EC 3.1.1.5
   H2O [cell envelope] + 1-acylglycerophosphoethanolamine (18:0) [cell envelope] + 0.0187541 prot_P39105 [cytoplasm] => H+ [cell envelope] + stearate [cell envelope] + sn-glycero-3-phosphoethanolamine [cell envelope]
   Genes: PLB1 [YMR008C]

1147. PE phospholipase B (1-18:0, 2-18:1), cell envelope, EC 3.1.1.5
   H2O [cell envelope] + phosphatidylethanolamine (1-18:0, 2-18:1) [cell envelope] + 0.0187541 prot_P39105 [cytoplasm] => H+ [cell envelope] + oleate [cell envelope] + 1-acylglycerophosphoethanolamine (18:0) [cell envelope]
   Genes: PLB1 [YMR008C]

1148. phosphatidylethanolamine (1-18:0, 2-18:1) transport, ER membrane-cell envelope (reversible)
   phosphatidylethanolamine (1-18:0, 2-18:1) [cell envelope] + 0.137339 prot_P39524 [cytoplasm] => phosphatidylethanolamine (1-18:0, 2-18:1) [endoplasmic reticulum membrane]
   Genes: DRS2 [YAL026C]

1149. phosphatidylethanolamine (1-18:0, 2-18:1) [endoplasmic reticulum membrane] SLIME rxn
   phosphatidylethanolamine (1-18:0, 2-18:1) [endoplasmic reticulum membrane] => 0.746062 phosphatidylethanolamine backbone [endoplasmic reticulum membrane] + 0.284483 C18:0 chain [cytoplasm] + 0.282467 C18:1 chain [cytoplasm]

1150. phosphatidylethanolamine transport, ER membrane-cytoplasm
   phosphatidylethanolamine backbone [endoplasmic reticulum membrane] => phosphatidylethanolamine backbone [cytoplasm]

1151. phosphatidylethanolamine transport, ER membrane-cytoplasm (reversible)
   phosphatidylethanolamine backbone [cytoplasm] => phosphatidylethanolamine backbone [endoplasmic reticulum membrane]

1152. phosphatidyl-L-serine (1-18:0, 2-18:1) transport, ER membrane-mitochondrial membrane (reversible)
   phosphatidyl-L-serine (1-18:0, 2-18:1) [mitochondrial membrane] => phosphatidyl-L-serine (1-18:0, 2-18:1) [endoplasmic reticulum membrane]

1153. phosphatidyl-L-serine (1-18:0, 2-18:1) transport, ER membrane-Golgi membrane
   phosphatidyl-L-serine (1-18:0, 2-18:1) [endoplasmic reticulum membrane] + 0.116308 prot_P40527 [cytoplasm] => phosphatidyl-L-serine (1-18:0, 2-18:1) [Golgi membrane]
   Genes: NEO1 [YIL048W]

1154. PS decarboxylase (1-18:0, 2-18:1), Golgi membrane, EC 4.1.1.65
   phosphatidyl-L-serine (1-18:0, 2-18:1) [Golgi membrane] + 0.0985341 prot_P53037 [cytoplasm] => CO2 [Golgi membrane] + phosphatidylethanolamine (1-18:0, 2-18:1) [Golgi membrane]
   Genes: PSD2 [YGR170W]

1155. phosphatidyl-L-serine (1-18:0, 2-18:1) transport, ER membrane-Golgi membrane (reversible)
   phosphatidyl-L-serine (1-18:0, 2-18:1) [Golgi membrane] + 0.116308 prot_P40527 [cytoplasm] => phosphatidyl-L-serine (1-18:0, 2-18:1) [endoplasmic reticulum membrane]
   Genes: NEO1 [YIL048W]

1156. phosphatidyl-L-serine (1-18:0, 2-18:1) transport, ER membrane-Golgi membrane
   phosphatidyl-L-serine (1-18:0, 2-18:1) [endoplasmic reticulum membrane] + 0.168202 prot_Q12674 [cytoplasm] => phosphatidyl-L-serine (1-18:0, 2-18:1) [Golgi membrane]
   Genes: DNF3 [YMR162C]

1157. phosphatidyl-L-serine (1-18:0, 2-18:1) transport, ER membrane-Golgi membrane (reversible)
   phosphatidyl-L-serine (1-18:0, 2-18:1) [Golgi membrane] + 0.168202 prot_Q12674 [cytoplasm] => phosphatidyl-L-serine (1-18:0, 2-18:1) [endoplasmic reticulum membrane]
   Genes: DNF3 [YMR162C]

1158. phosphatidyl-L-serine (1-18:0, 2-18:1) transport, ER membrane-vacuolar membrane
   phosphatidyl-L-serine (1-18:0, 2-18:1) [endoplasmic reticulum membrane] => phosphatidyl-L-serine (1-18:0, 2-18:1) [vacuolar membrane]

1159. PS decarboxylase (1-18:0, 2-18:1), vacuolar membrane, EC 4.1.1.65
   phosphatidyl-L-serine (1-18:0, 2-18:1) [vacuolar membrane] + 0.0985341 prot_P53037 [cytoplasm] => CO2 [vacuolar membrane] + phosphatidylethanolamine (1-18:0, 2-18:1) [vacuolar membrane]
   Genes: PSD2 [YGR170W]

1160. phosphatidyl-L-serine (1-18:0, 2-18:1) transport, ER membrane-vacuolar membrane (reversible)
   phosphatidyl-L-serine (1-18:0, 2-18:1) [vacuolar membrane] => phosphatidyl-L-serine (1-18:0, 2-18:1) [endoplasmic reticulum membrane]

1161. phosphatidyl-L-serine (1-18:0, 2-18:1) transport, ER membrane-cell envelope
   phosphatidyl-L-serine (1-18:0, 2-18:1) [endoplasmic reticulum membrane] + 0.116308 prot_P40527 [cytoplasm] => phosphatidyl-L-serine (1-18:0, 2-18:1) [cell envelope]
   Genes: NEO1 [YIL048W]

1162. PS phospholipase B (1-18:0, 2-18:1), cell envelope, EC 3.1.1.5
   H2O [cell envelope] + phosphatidyl-L-serine (1-18:0, 2-18:1) [cell envelope] + 0.0197454 prot_Q03674 [cytoplasm] => H+ [cell envelope] + oleate [cell envelope] + 1-acylglycerophosphoserine (18:0) [cell envelope]
   Genes: PLB2 [YMR006C]

1163. LPS phospholipase B (18:0), cell envelope, EC 3.1.1.5
   H2O [cell envelope] + 1-acylglycerophosphoserine (18:0) [cell envelope] + 0.0197454 prot_Q03674 [cytoplasm] => H+ [cell envelope] + stearate [cell envelope] + sn-glycero-3-phosphoserine [cell envelope]
   Genes: PLB2 [YMR006C]

1164. LPS phospholipase B (18:0), cell envelope, EC 3.1.1.5
   H2O [cell envelope] + 1-acylglycerophosphoserine (18:0) [cell envelope] + 0.0196465 prot_Q08108 [cytoplasm] => H+ [cell envelope] + stearate [cell envelope] + sn-glycero-3-phosphoserine [cell envelope]
   Genes: PLB3 [YOL011W]

1165. PS phospholipase B (1-18:0, 2-18:1), cell envelope, EC 3.1.1.5
   H2O [cell envelope] + phosphatidyl-L-serine (1-18:0, 2-18:1) [cell envelope] + 0.0196465 prot_Q08108 [cytoplasm] => H+ [cell envelope] + oleate [cell envelope] + 1-acylglycerophosphoserine (18:0) [cell envelope]
   Genes: PLB3 [YOL011W]

1166. phosphatidyl-L-serine (1-18:0, 2-18:1) transport, ER membrane-cell envelope (reversible)
   phosphatidyl-L-serine (1-18:0, 2-18:1) [cell envelope] + 0.116308 prot_P40527 [cytoplasm] => phosphatidyl-L-serine (1-18:0, 2-18:1) [endoplasmic reticulum membrane]
   Genes: NEO1 [YIL048W]

1167. phosphatidyl-L-serine (1-18:0, 2-18:1) [endoplasmic reticulum membrane] SLIME rxn
   phosphatidyl-L-serine (1-18:0, 2-18:1) [endoplasmic reticulum membrane] => 0.790072 phosphatidyl-L-serine backbone [endoplasmic reticulum membrane] + 0.284483 C18:0 chain [cytoplasm] + 0.282467 C18:1 chain [cytoplasm]

1168. phosphatidyl-L-serine transport, ER membrane-cytoplasm
   phosphatidyl-L-serine backbone [endoplasmic reticulum membrane] => phosphatidyl-L-serine backbone [cytoplasm]

1169. phosphatidyl-L-serine transport, ER membrane-cytoplasm (reversible)
   phosphatidyl-L-serine backbone [cytoplasm] => phosphatidyl-L-serine backbone [endoplasmic reticulum membrane]

1170. PI synthase (1-18:0, 2-18:1), ER membrane, EC 2.7.8.11
   CDP-diacylglycerol (1-18:0, 2-18:1) [endoplasmic reticulum membrane] + myo-inositol [endoplasmic reticulum membrane] + 15.2108 prot_P06197 [cytoplasm] => 2 H+ [endoplasmic reticulum membrane] + CMP [endoplasmic reticulum membrane] + 1-phosphatidyl-1D-myo-inositol (1-18:0, 2-18:1) [endoplasmic reticulum membrane]
   Genes: PIS1 [YPR113W]

1171. lysoPI acyltransferase (1-18:0, 2-18:1), ER membrane (reversible), EC 2.3.-.-
   CoA [endoplasmic reticulum membrane] + 1-phosphatidyl-1D-myo-inositol (1-18:0, 2-18:1) [endoplasmic reticulum membrane] + 1.78553 prot_P38226 [cytoplasm] => stearoyl-CoA [endoplasmic reticulum membrane] + sn-2-acyl-1-lysophosphatidylinositol (18:1) [endoplasmic reticulum membrane]
   Genes: CST26 [YBR042C]

1172. dihydroxyacetone phosphate acyltransferase (18:0), ER membrane, EC 2.3.1.15, 2.3.1.42
   2 H+ [endoplasmic reticulum membrane] + stearoyl-CoA [endoplasmic reticulum membrane] + dihydroxyacetone phosphate [endoplasmic reticulum membrane] + 253.102 prot_P36148 [cytoplasm] => CoA [endoplasmic reticulum membrane] + acylglycerone phosphate (18:0) [endoplasmic reticulum membrane]
   Genes: GPT2 [YKR067W]

1173. acyl dhap reductase (18:0), ER membrane, EC 1.1.1.101
   H+ [endoplasmic reticulum membrane] + NADPH [endoplasmic reticulum membrane] + acylglycerone phosphate (18:0) [endoplasmic reticulum membrane] + 0.09115 prot_P40471 [cytoplasm] => NADP(+) [endoplasmic reticulum membrane] + 1-acyl-sn-glycerol 3-phosphate (18:0) [endoplasmic reticulum membrane]
   Genes: AYR1 [YIL124W]

1174. 1-acyl-sn-glycerol-3-phosphate acyltransferase (1-18:0, 2-18:1), ER membrane, EC 2.3.1.23, 2.3.1.51
   oleoyl-CoA [endoplasmic reticulum membrane] + 1-acyl-sn-glycerol 3-phosphate (18:0) [endoplasmic reticulum membrane] + 0.278905 prot_P33333 [cytoplasm] => CoA [endoplasmic reticulum membrane] + phosphatidate (1-18:0, 2-18:1) [endoplasmic reticulum membrane]
   Genes: SLC1 [YDL052C]

1175. 1-acyl-sn-glycerol-3-phosphate acyltransferase (1-18:0, 2-18:1), ER membrane, EC 2.3.1.23, 2.3.1.51
   oleoyl-CoA [endoplasmic reticulum membrane] + 1-acyl-sn-glycerol 3-phosphate (18:0) [endoplasmic reticulum membrane] + 0.594469 prot_Q08548 [cytoplasm] => CoA [endoplasmic reticulum membrane] + phosphatidate (1-18:0, 2-18:1) [endoplasmic reticulum membrane]
   Genes: ALE1 [YOR175C]

1176. lysoPI acyltransferase (1-18:0, 2-16:1), ER membrane, EC 2.3.-.-
   stearoyl-CoA [endoplasmic reticulum membrane] + sn-2-acyl-1-lysophosphatidylinositol (16:1) [endoplasmic reticulum membrane] + 2.77683 prot_P38226 [cytoplasm] => CoA [endoplasmic reticulum membrane] + 1-phosphatidyl-1D-myo-inositol (1-18:0, 2-16:1) [endoplasmic reticulum membrane]
   Genes: CST26 [YBR042C]

1177. lysoPI acyltransferase (1-18:0, 2-16:1), ER membrane (reversible), EC 2.3.-.-
   CoA [endoplasmic reticulum membrane] + 1-phosphatidyl-1D-myo-inositol (1-18:0, 2-16:1) [endoplasmic reticulum membrane] + 1.78553 prot_P38226 [cytoplasm] => stearoyl-CoA [endoplasmic reticulum membrane] + sn-2-acyl-1-lysophosphatidylinositol (16:1) [endoplasmic reticulum membrane]
   Genes: CST26 [YBR042C]

1178. lysoPI acyltransferase (1-18:0, 2-18:1), ER membrane, EC 2.3.-.-
   stearoyl-CoA [endoplasmic reticulum membrane] + sn-2-acyl-1-lysophosphatidylinositol (18:1) [endoplasmic reticulum membrane] + 3.03805 prot_P38226 [cytoplasm] => CoA [endoplasmic reticulum membrane] + 1-phosphatidyl-1D-myo-inositol (1-18:0, 2-18:1) [endoplasmic reticulum membrane]
   Genes: CST26 [YBR042C]

1179. 1-phosphatidyl-1D-myo-inositol (1-18:0, 2-18:1) transport, cytoplasm-ER membrane (reversible)
   1-phosphatidyl-1D-myo-inositol (1-18:0, 2-18:1) [endoplasmic reticulum membrane] => 1-phosphatidyl-1D-myo-inositol (1-18:0, 2-18:1) [cytoplasm]

1180. 1-phosphatidyl-1D-myo-inositol (1-18:0, 2-18:1) transport, cytoplasm-ER membrane
   1-phosphatidyl-1D-myo-inositol (1-18:0, 2-18:1) [cytoplasm] => 1-phosphatidyl-1D-myo-inositol (1-18:0, 2-18:1) [endoplasmic reticulum membrane]

1181. 1-phosphatidyl-1D-myo-inositol (1-18:0, 2-18:1) transport, ER membrane-Golgi membrane
   1-phosphatidyl-1D-myo-inositol (1-18:0, 2-18:1) [endoplasmic reticulum membrane] => 1-phosphatidyl-1D-myo-inositol (1-18:0, 2-18:1) [Golgi membrane]